Nitrogen metabolism in Salmonella enterica subsp enterica serovar Agona str 42 E 09
Subsystem of AGORA2 Salmonella enterica subsp enterica serovar Agona str 42 E 09, a genome-scale metabolic model of Salmonella enterica subsp enterica serovar Agona str 42 E 09, version 2.01. It holds 4 reactions and 4 genes.

reaction | equation | compartment | EC | gene rule | PMID
NADH:hydroxylamine oxidoreductase | H2O + NAD+ + Ammonium <-> 2 H+ + Hydroxylamine + NADH | cytosol | - | SA42_RS11005 or WP_000458785.1 | -
nitric oxide dioxygenase | NADH + 2 Nitric oxide + 2 O2 -> H+ + NAD+ + 2 Nitrate | cytosol | 1.14.12.17 | 1265648.3.3819_88.peg | -
nitric oxide dioxygenase | NADPH + 2 Nitric oxide + 2 O2 -> H+ + NADP+ + 2 Nitrate | cytosol | 1.14.12.17 | 1265648.3.3819_88.peg | -
Ureidoglycolate hydrolase | H2O + 2 H+ + (-)-Ureidoglycolate -> CO2 + glyoxylate + 2 Ammonium | cytosol | 3.5.3.19 | SA42_RS12070 | -